Gut microbiome atlas model msp_1335: Inositol phosphate metabolism
Organism: Anaeromassilibacillus sp. An172 (metagenomic species pangenome msp_1335)
3 reactions.
The model file names no subsystems; reactions are grouped by the subsystem or pathway that their identifiers have in BiGG, VMH, KEGG or MetaCyc, so a group may be only a fragment of its pathway.

- H2O + Inositol 4-phosphate => Phosphate + H+ + L-Inositol in the cytosol. myo-Inositol 4-phosphate phosphahydrolase (EC 3.1.3.25), no gene assigned.
- H2O + 1-Phosphatidyl-myo-inositol => Inositol 1-phosphate + 1,2-Diacyl-sn-glycerol in the cytosol. 1-Phosphatidyl-D-myo-inositol inositolphosphohydrolase (EC 3.1.4.3, 4.6.1.13), no gene assigned.
- H2O + Inositol 1-phosphate => Phosphate + H+ + L-Inositol in the cytosol. myo-Inositol 1-phosphate phosphahydrolase (EC 3.1.3.25), no gene assigned.